One subsystem of Pseudomonas_E_qingdaonensis_S29_bc29__testmultiplegenomes.RAST.fbamodel (TheMEMOLab/SalmonMicrobialGenomeAtlas_SMGA), a genome-scale metabolic model of an organism or community that the file does not name: 8 reactions and 10 genes.
The model file names no subsystems; reactions are grouped by the subsystem or pathway that their identifiers have in BiGG, VMH, KEGG or MetaCyc, so a group may be only a fragment of its pathway.

1. 5-methyltetrahydrofolate:NADP+ oxidoreductase, EC 1.5.1.20
   NADP + 5-Methyltetrahydrofolate <=> NADPH + H+ + 5-10-Methylenetetrahydrofolate  (cytosol_0)
   Genes: Pseudomonas_E_qingdaonensis_S29_bc29__testmultiplegenomes.RAST.CDS.4295

2. 5,10-methylenetetrahydrofolate:NADP+ oxidoreductase, EC 1.5.1.5
   NADP + 5-10-Methylenetetrahydrofolate <=> NADPH + 5-10-Methenyltetrahydrofolate  (cytosol_0)
   Genes: Pseudomonas_E_qingdaonensis_S29_bc29__testmultiplegenomes.RAST.CDS.685

3. 5,10-Methenyltetrahydrofolate 5-hydrolase(decyclizing), EC 3.5.4.9
   H2O + 5-10-Methenyltetrahydrofolate <=> H+ + 10-Formyltetrahydrofolate  (cytosol_0)
   Genes: Pseudomonas_E_qingdaonensis_S29_bc29__testmultiplegenomes.RAST.CDS.685

4. rxn03005, EC 2.1.2.2
   2 H+ + Tetrahydrofolate + N-Formyl-GAR <=> H2O + 5-10-Methenyltetrahydrofolate + GAR  (cytosol_0)
   Genes: Pseudomonas_E_qingdaonensis_S29_bc29__testmultiplegenomes.RAST.CDS.155

5. S Aminomethyldihydrolipoylprotein 6S tetrahydrofolate aminomethyltransferase ammonia forming, EC 2.1.2.10
   H2O + 5-10-Methenyltetrahydrofolate <=> H+ + 5-Formyltetrahydrofolate  (cytosol_0)
   Genes: Pseudomonas_E_qingdaonensis_S29_bc29__testmultiplegenomes.RAST.CDS.3936 or Pseudomonas_E_qingdaonensis_S29_bc29__testmultiplegenomes.RAST.CDS.5341 or Pseudomonas_E_qingdaonensis_S29_bc29__testmultiplegenomes.RAST.CDS.3934 or Pseudomonas_E_qingdaonensis_S29_bc29__testmultiplegenomes.RAST.CDS.3935

6. 5-Formyltetrahydrofolate cyclo-ligase (ADP-forming), EC 6.3.3.2
   ATP + 5-Formyltetrahydrofolate => ADP + Phosphate + 5-10-Methenyltetrahydrofolate  (cytosol_0)
   Genes: Pseudomonas_E_qingdaonensis_S29_bc29__testmultiplegenomes.RAST.CDS.5137

7. 5,6,7,8-Tetrahydrofolate:NADP+ oxidoreductase, EC 1.5.1.3
   NADP + Tetrahydrofolate <=> NADPH + H+ + Dihydrofolate  (cytosol_0)
   Genes: Pseudomonas_E_qingdaonensis_S29_bc29__testmultiplegenomes.RAST.CDS.5913 or Pseudomonas_E_qingdaonensis_S29_bc29__testmultiplegenomes.RAST.CDS.5214

8. Dihydrofolate:NADP+ oxidoreductase, EC 1.5.1.3
   NADP + Dihydrofolate <=> NADPH + H+ + Folate  (cytosol_0)
   Genes: Pseudomonas_E_qingdaonensis_S29_bc29__testmultiplegenomes.RAST.CDS.5913 or Pseudomonas_E_qingdaonensis_S29_bc29__testmultiplegenomes.RAST.CDS.5214

Subsystem: One carbon pool by folate